One subsystem of MGYG000309618.gff (ParkinsonLab/ChickenGIT_modeling), a genome-scale metabolic model of an organism or community that the file does not name: 16 reactions and 4 genes.

1. D-fructose-1,6-bisphosphate D-glyceraldehyde-3-phosphate-lyase (glycerone-phosphate-forming), EC 4.1.2.13, 4.1.2.7
   D-fructose-1,6-bisphosphate ⇌ Glyceraldehyde3-phosphate + Glycerone-phosphate  (cytosol)
   Genes: MGYG000309618_4_69425_68541

2. D-glyceraldehyde-3-phosphate aldose-ketose-isomerase, EC 5.3.1.1
   Glyceraldehyde3-phosphate ⇌ Glycerone-phosphate  (cytosol)
   Genes: MGYG000309618_2_4415_2475

3. Sedoheptulose 1,7-bisphosphate D-glyceraldehyde-3-phosphate-lyase, EC 4.1.2.13, 4.1.2.7
   Sedoheptulose 1,7-bisphosphate ⇌ Glycerone-phosphate + D-Erythrose4-phosphate  (cytosol)
   Genes: MGYG000309618_4_69425_68541

4. D-Fructose 1-phosphate D-glyceraldehyde-3-phosphate-lyase, EC 4.1.2.13, 4.1.2.7
   D-fructose-1-phosphate ⇌ Glycerone-phosphate + D-Glyceraldehyde  (cytosol)
   Genes: MGYG000309618_4_69425_68541

5. beta-D-fructose-1,6-bisphosphate D-glyceraldehyde-3-phosphate-lyase (glycerone-phosphate-forming), EC 4.1.2.13, 4.1.2.7
   1,6-di-O-phosphonato-beta-D-fructofuranose ⇌ Glyceraldehyde3-phosphate + Glycerone-phosphate  (cytosol)
   Genes: MGYG000309618_4_69425_68541

6. D-Fructose 6-phosphate:D-glyceraldehyde-3-phosphate glycolaldehyde transferase, EC 2.2.1.1
   D-fructose-6-phosphate + Glyceraldehyde3-phosphate ⇌ D-Xylulose5-phosphate + D-Erythrose4-phosphate  (cytosol)
   Genes: MGYG000309618_14_9496_7565

7. Sedoheptulose-7-phosphate:D-glyceraldehyde-3-phosphate glycolaldehyde transferase, EC 2.2.1.1
   Glyceraldehyde3-phosphate + Sedoheptulose7-phosphate ⇌ D-Xylulose5-phosphate + ribose-5-phosphate  (cytosol)
   Genes: MGYG000309618_14_9496_7565

8. sedoheptulose-7-phosphate:D-glyceraldehyde-3-phosphate glycolaldehydetransferase, EC 2.2.1.1
   ribose-5-phosphate + Aminofructose 6-phosphate ⇌ Sedoheptulose7-phosphate + Iminoerythrose 4-phosphate  (cytosol)
   Genes: MGYG000309618_14_9496_7565

9. D-Sedoheptulose-7-phosphate:thiamin diphosphate glycolaldehydetransferase, EC 2.2.1.1
   Sedoheptulose7-phosphate + TPP ⇌ ribose-5-phosphate + 2-(1,2-Dihydroxyethyl)-TPP  (cytosol)
   Genes: MGYG000309618_14_9496_7565

10. D-xylulose-5-phosphate:thiamin diphosphate glycolaldehydetransferase, EC 2.2.1.1
   D-Xylulose5-phosphate + TPP ⇌ Glyceraldehyde3-phosphate + 2-(1,2-Dihydroxyethyl)-TPP  (cytosol)
   Genes: MGYG000309618_14_9496_7565

11. Sedoheptulose-7-phosphate:D-glyceraldehyde-3-phosphate glycolaldehyde transferase, EC 2.2.1.1
   Glyceraldehyde3-phosphate + Sedoheptulose7-phosphate ⇌ D-Xylulose5-phosphate + alpha-D-Ribose 5-phosphate  (cytosol)
   Genes: MGYG000309618_14_9496_7565

12. beta-D-Fructose 6-phosphate:D-glyceraldehyde-3-phosphate glycolaldehyde transferase, EC 2.2.1.1
   Glyceraldehyde3-phosphate + 6-O-phosphonato-beta-D-fructofuranose ⇌ D-Xylulose5-phosphate + D-Erythrose4-phosphate  (cytosol)
   Genes: MGYG000309618_14_9496_7565

13. sedoheptulose-7-phosphate:D-glyceraldehyde-3-phosphate glycolaldehydetransferase, EC 2.2.1.1
   Aminofructose 6-phosphate + alpha-D-Ribose 5-phosphate ⇌ Sedoheptulose7-phosphate + Iminoerythrose 4-phosphate  (cytosol)
   Genes: MGYG000309618_14_9496_7565

14. D-Sedoheptulose-7-phosphate:thiamin diphosphate glycolaldehydetransferase, EC 2.2.1.1
   Sedoheptulose7-phosphate + TPP ⇌ 2-(1,2-Dihydroxyethyl)-TPP + alpha-D-Ribose 5-phosphate  (cytosol)
   Genes: MGYG000309618_14_9496_7565

15. ATP:3-phospho-D-glycerate 1-phosphotransferase, EC 2.7.2.3
   ATP + 3-Phosphoglycerate ⇌ ADP + 1,3-Bisphospho-D-glycerate  (cytosol)
   Genes: MGYG000309618_2_4415_2475

16. D-Glyceraldehyde-3-phosphate:NADP+ oxidoreductase(phosphorylating), EC 1.2.1.13
   H+ + NADPH + 1,3-Bisphospho-D-glycerate → Phosphate + NADP + Glyceraldehyde3-phosphate  (cytosol)
   Genes: MGYG000309618_1_127517_126558

Subsystem: Calvin-Benson-Bassham cycle